A KEGG organism pathway
Organism: Shewanella baltica BA175 (Prokaryotes > Bacteria > other Gammaproteobacteria > Shewanella)
Derived from the reference map by orthology, which does not show that the pathway is active here.

Genes
Sbal175_0325: Ornithine decarboxylase [K01581; EC 4.1.1.17]
Sbal175_0552: Ornithine decarboxylase [K01581; EC 4.1.1.17]
Sbal175_3684: ubiquinol-cytochrome c reductase, iron-sulfur subunit [K00411; EC 7.1.1.8]

The pathway described above: Efferocytosis - Shewanella baltica BA175
KEGG pathway sbb04148
Class: Cellular Processes > Transport and catabolism
